Lipopolysaccharide biosynthesis in Nocardia brasiliensis ATCC 700358
Subsystem of KBase model GCF_000250675.2, a genome-scale metabolic model of Nocardia brasiliensis ATCC 700358. It holds 18 reactions.
The model file names no subsystems; reactions are grouped by the subsystem or pathway that their identifiers have in BiGG, VMH, KEGG or MetaCyc, so a group may be only a fragment of its pathway.

reaction | equation | compartment | EC | gene rule | PMID
rxn06729_c0: (R)-3-Hydroxytetradecanoly-[acyl-carrier-protein]:UDP-N-acetyl-glucosamine 3-O-(3-hydroxytetradecanoyl)transferase | UDP-N-acetylglucosamine + H+ + HMA -> UDP-3-O-(beta-hydroxymyristoyl)-N-acetylglucosamine + ACP | cytosol | 2.3.1.129 | - | -
rxn03146_c0: UDP-3-O-[(3R)-3-hydroxymyristoyl]-N-acetylglucosamine amidohydrolase | H2O + UDP-3-O-(beta-hydroxymyristoyl)-N-acetylglucosamine -> Acetate + UDP-3-O-(beta-hydroxymyristoyl)-D-glucosamine | cytosol | 3.5.1.108 | - | -
rxn06723_c0: (3R)-3-hydroxymyristoyl-[acyl-carrier protein]:UDP-3-O-[(3R)-3-hydroxymyristoyl]-alpha-D-glucosamine N-acetyltransferase | UDP-3-O-(beta-hydroxymyristoyl)-D-glucosamine + HMA -> UDP-2,3-bis(3-hydroxytetradecanoyl)glucosamine + ACP | cytosol | 2.3.1.191 | - | -
rxn03130_c0: UDP-2,3-bis[(3R)-3-hydroxymyristoyl]-alpha-D-glucosamine 2,3-bis[(3R)-3-hydroxymyristoyl]-beta-D-glucosaminyl 1-phosphate phosphohydrolase | H2O + UDP-2,3-bis(3-hydroxytetradecanoyl)glucosamine -> 2 H+ + UMP + Lipid X | cytosol | 3.6.1.54 | - | -
rxn03159_c0: UDP-2,3-bis(3-hydroxytetradecanoyl)glucosamine:2,3-bis-(3-hydroxytetradecanoyl)-alpha-D-glucosaminyl-1-phosphate 2,3-bis(3-hydroxytetradecanoyl)-glucosaminyltransferase | UDP-2,3-bis(3-hydroxytetradecanoyl)glucosamine + Lipid X -> UDP + Lipid A disaccharide | cytosol | 2.4.1.182 | - | -
rxn03181_c0: ATP:2,3,2',3'-tetrakis(3-hydroxytetradecanoyl)-D-glucosaminyl-beta-D-1,6-glucosaminyl-alpha-phosphate 4-O'-phosphotransferase | ATP + Lipid A disaccharide -> ADP + H+ + Lipid IV(A) | cytosol | 2.7.1.130 | - | -
rxn03182_c0: CMP-3-deoxy-D-manno-oct-2-ulosonate:lipid IVA 3-deoxy-D-manno-oct-2-ulosonate transferase | CMP-KDO + Lipid IV(A) -> CMP + H+ + KDO-lipid IV(A) | cytosol | 2.4.99.12 | - | -
rxn03439_c0: CMP-3-deoxy-D-manno-oct-2-ulosonate:(KDO)-lipid IVA 3-deoxy-D-manno-oct-2-ulosonate transferase | CMP-KDO + KDO-lipid IV(A) -> CMP + H+ + kdo2-lipid iva | cytosol | 2.4.99.13 | - | -
rxn06865_c0: Endotoxin Synthesis (lauroyl transferase) | kdo2-lipid iva + Dodecanoyl-ACP -> Lauroyl-KDO2-lipid IV(A) + ACP | cytosol | 2.3.1.-, 2.3.1.241 | - | -
rxn06848_c0: Endotoxin Synthesis (myristoyl transferase) | Lauroyl-KDO2-lipid IV(A) + Myristoyl-ACP -> kdo2-lipid a + ACP | cytosol | 2.3.1.- | - | -
rxn03917_c0: D-glycero-beta-D-manno-heptose-7-phosphate aldose-ketose-isomerase | Sedoheptulose7-phosphate -> D-Glycero-D-manno-heptose7-phosphate | cytosol | 5.3.1.28 | - | -
rxn03918_c0: ATP:D-glycero-beta-D-manno-heptose 7-phosphate 1-phosphotransferase | ATP + D-Glycero-D-manno-heptose7-phosphate -> ADP + H+ + D-Glycero-D-manno-heptose1-7-bisphosphate | cytosol | 2.7.1.167 | - | -
rxn03919_c0: D-glycero-beta-D-manno-heptose 1,7-bisphosphate 7-phosphohydrolase | H2O + D-Glycero-D-manno-heptose1-7-bisphosphate -> Phosphate + D-Glycero-D-manno-heptose1-phosphate | cytosol | 3.1.3.82 | - | -
rxn03916_c0: ATP:D-glycero-beta-D-manno-heptose 1-phosphate adenylyltransferase | ATP + D-Glycero-D-manno-heptose1-phosphate -> PPi + ADP-D-glycero-D-manno-heptose | cytosol | 2.7.7.70 | - | -
rxn03511_c0: ADP-D-glycero-D-manno-heptose 6-epimerase | ADP-D-glycero-D-manno-heptose -> ADP-L-glycero-D-manno-heptose | cytosol | 5.1.3.20 | - | -
rxn02331_c0: phosphoenolpyruvate:D-arabinose-5-phosphate C-(1-carboxyvinyl)transferase (phosphate-hydrolysing, 2-carboxy-2-oxoethyl-forming) | H2O + Phosphoenolpyruvate + D-Arabinose5-phosphate -> Phosphate + 3-Deoxy-D-manno-octulosonate8-phosphate | cytosol | 2.5.1.55, 4.1.2.16 | - | -
rxn02404_c0: 3-Deoxy-D-manno-octulosonate-8-phosphate 8-phosphohydrolase | H2O + 3-Deoxy-D-manno-octulosonate8-phosphate -> Phosphate + KDO | cytosol | 3.1.3.45 | - | -
rxn02405_c0: CTP:3-deoxy-D-manno-octulosonate cytidylyltransferase | CTP + KDO -> PPi + H+ + CMP-KDO | cytosol | 2.7.7.38 | - | -